Nucleotide interconversion in Haemophilus sputorum CCUG 13788
Subsystem of AGORA2 Haemophilus sputorum CCUG 13788, a genome-scale metabolic model of Haemophilus sputorum CCUG 13788, version 2.01. It holds 71 reactions and 36 genes.
Reactions are grouped by the subsystem they have in other AGORA2 strains.

1. 2,3-Cyclic UMP 3-nucleotidohydrolase, EC 3.1.4.16
   2,3-cyclic UMP(1-) + H2O → 3-UMP(2-) + H+  (cytoplasm)
   Genes: g.23371.CDS.493 or g.23371.CDS.1416 or g.23371.CDS.767
   MetaNetX MNXR34

2. 2,3-Cyclic CMP 3-nucleotidohydrolase, EC 3.1.4.16
   2,3-Cyclic CMP + H2O → 3-cmp + H+  (cytoplasm)
   Genes: g.23371.CDS.767 or g.23371.CDS.1416 or g.23371.CDS.493
   MetaNetX MNXR35

3. 2,3-Cyclic AMP 3-nucleotidohydrolase, EC 3.1.4.16
   2,3-Cyclic AMP + H2O → 3-AMP(2-) + H+  (cytoplasm)
   Genes: g.23371.CDS.1416 or g.23371.CDS.493 or g.23371.CDS.767
   MetaNetX MNXR36

4. 2,3-Cyclic GMP 3-nucleotidohydrolase, EC 3.1.4.16
   2,3-Cyclic GMP + H2O → 3-GMP + H+  (cytoplasm)
   Genes: g.23371.CDS.1416 or g.23371.CDS.493 or g.23371.CDS.767
   MetaNetX MNXR37

5. deoxycytidine kinase, EC 2.7.1.74
   ATP + Deoxycytidine ⇌ ADP + dCMP + H+  (cytoplasm)

6. Cytidylate Kinase (dCMP), EC 2.7.4.13, 2.7.4.14, 2.7.4.25
   ATP + dCMP ⇌ ADP + dCDP  (cytoplasm)
   Genes: g.23371.CDS.831
   Rhea 25097; KEGG R01665; MetaNetX MNXR97053

7. adenylate kinase (dCTP)
   AMP + dCTP ⇌ ADP + dCDP  (cytoplasm)
   Genes: 1035839.4.1967_17.peg

8. Nucleoside-Diphosphate Kinase (ATP:dCDP), EC 2.7.4.6
   ATP + dCDP ⇌ ADP + dCTP  (cytoplasm)
   Genes: g.23371.CDS.1014
   Rhea 27681; KEGG R02326; MetaNetX MNXR101939

9. dCTP deaminase, EC 3.5.4.13
   dCTP + H2O + H+ → dUTP + Ammonium  (cytoplasm)
   Genes: g.23371.CDS.1712
   Rhea 22683; KEGG R02325; MetaNetX MNXR97201

10. adenylate kinase (dUTP)
   AMP + dUTP ⇌ ADP + dUDP  (cytoplasm)
   Genes: 1035839.4.1967_17.peg

11. Nucleoside-Diphosphate Kinase (ATP:dUDP), EC 2.7.4.6
   ATP + dUDP ⇌ ADP + dUTP  (cytoplasm)
   Genes: g.23371.CDS.1014
   Rhea 28585; KEGG R02331; MetaNetX MNXR101938

12. ATP:dUMP Phosphotransferase, EC 3.2.1.18
   ATP + dUMP ⇌ ADP + dUDP  (cytoplasm)
   Genes: g.23371.CDS.1275 or g.23371.CDS.1166
   MetaNetX MNXR70065

13. Adenylate Kinase, EC 2.7.4.3
   AMP + ATP ⇌ 2 ADP  (cytoplasm)
   Genes: 1035839.4.1967_17.peg
   Rhea 12976; KEGG R00127; MetaNetX MNXR95450

14. adenylate kinase (Inorganic triphosphate), EC 2.7.4.3
   AMP + triphosphate(5-) ⇌ ADP + Diphosphate  (cytoplasm)
   Genes: g.23371.CDS.1572
   MetaNetX MNXR480

15. Adentylate Kinase (GTP), EC 2.7.4.10, 2.7.4.4
   AMP + GTP ⇌ ADP + GDP  (cytoplasm)
   Genes: 1035839.4.1967_17.peg
   MetaNetX MNXR95452

16. Adenylate Cyclase, EC 4.6.1.1
   ATP → 3,5-cyclic AMP(1-) + Diphosphate  (cytoplasm)
   Genes: g.23371.CDS.536 or g.23371.CDS.1140 or g.23371.CDS.1140 or g.23371.CDS.536
   Rhea 15392; KEGG R00089; MetaNetX MNXR95444

17. 3, 5-Cyclic-Nucleotide Phosphodiesterase, EC 3.1.4.17, 3.1.4.53
   3,5-cyclic AMP(1-) + H2O → AMP + H+  (cytoplasm)
   Genes: g.23371.CDS.1380
   Rhea 25280; KEGG R00191; MetaNetX MNXR95886

18. ADPribose Diphosphatase, EC 3.6.1.13
   ADPribose + H2O → AMP + 2 H+ + alpha-D-Ribose 5-phosphate  (cytoplasm)
   Genes: g.23371.CDS.1774
   MetaNetX MNXR95480

19. Adenylosuccinate Synthase, EC 6.3.4.4
   L-aspartate + GTP + IMP → N6-(1,2-Dicarboxyethyl)-AMP + GDP + 2 H+ + phosphate  (cytoplasm)
   Genes: 1035839.4.1431.peg
   Rhea 15756; KEGG R01135; MetaNetX MNXR95495

20. Ap4A hydrolase, EC 3.6.1.41
   P(1),P(4)-bis(5-adenosyl) tetraphosphate(4-) + H2O → 2 ADP + 2 H+  (cytoplasm)
   Genes: g.23371.CDS.1046
   MetaNetX MNXR734

21. 3, 5-Bisphosphate Nucleotidase, EC 3.1.3.7, 3.1.3.97
   H2O + adenosine 3,5-bismonophosphate(4-) → AMP + phosphate  (cytoplasm)
   Genes: g.23371.CDS.1921
   Rhea 10043; KEGG R00188; MetaNetX MNXR96321

22. ATPcytidine 5-Phosphotransferase, EC 2.7.1.213, 2.7.1.48
   ATP + Cytidine → ADP + CMP + H+  (cytoplasm)
   Genes: g.23371.CDS.1557 or g.23371.CDS.719
   Rhea 24677; KEGG R00513; MetaNetX MNXR97041

23. cytidine kinase (GTP), EC 2.7.1.213, 2.7.1.48
   Cytidine + GTP → CMP + GDP + H+  (cytoplasm)
   Genes: g.23371.CDS.1557 or g.23371.CDS.719
   Rhea 28165; KEGG R00517; MetaNetX MNXR97042

24. Cytidylate Kinase (CMP), EC 2.7.4.14, 2.7.4.25
   ATP + CMP ⇌ ADP + CDP  (cytoplasm)
   Genes: g.23371.CDS.831
   Rhea 11603; KEGG R00512; MetaNetX MNXR97047

25. adenylate kinase (CTP)
   AMP + CTP ⇌ ADP + CDP  (cytoplasm)
   Genes: 1035839.4.1967_17.peg

26. Nucleoside-Diphosphate Kinase (ATP:CDP), EC 2.7.4.6
   ATP + CDP ⇌ ADP + CTP  (cytoplasm)
   Genes: g.23371.CDS.1014
   Rhea 25240; KEGG R00570; MetaNetX MNXR101936

27. dCTP deaminase, EC 3.5.4.13
   CTP + H2O + H+ → Ammonium + UTP  (cytoplasm)
   Genes: g.23371.CDS.1712
   MetaNetX MNXR82167

28. CTP Synthase (NH3), EC 6.3.4.2
   ATP + Ammonium + UTP → ADP + CTP + 2 H+ + phosphate  (cytoplasm)
   Genes: g.23371.CDS.1048 or g.23371.CDS.36
   Rhea 16600; KEGG R00571; MetaNetX MNXR96944

29. ribonucleoside-triphosphate reductase (CTP), EC 1.17.4.2
   CTP + Reduced thioredoxin → dCTP + H2O + Oxidized thioredoxin  (cytoplasm)
   Genes: g.23371.CDS.1527
   KEGG R02022; MetaNetX MNXR104076

30. UTPcytidine 5-phosphotransferase, EC 2.7.1.48
   Cytidine + UTP → CMP + H+ + UDP  (cytoplasm)
   Genes: g.23371.CDS.1557 or g.23371.CDS.719
   MetaNetX MNXR73672

31. Nucleoside-Diphosphate Kinase (ATP:UDP), EC 2.7.4.6
   ATP + UDP ⇌ ADP + UTP  (cytoplasm)
   Genes: 1035839.4.1060_16.peg
   Rhea 25101; KEGG R00156; MetaNetX MNXR101935

32. ribonucleoside-triphosphate reductase (UTP), EC 1.17.4.2
   Reduced thioredoxin + UTP → dUTP + H2O + Oxidized thioredoxin  (cytoplasm)
   Genes: g.23371.CDS.1527
   KEGG R02023; MetaNetX MNXR104079

33. Uridine triphosphate:AMP phosphotransferase, EC 2.7.4.10
   AMP + UTP ⇌ ADP + UDP  (cytoplasm)
   Genes: 1035839.4.1967_17.peg
   MetaNetX MNXR73615

34. Ribonucleoside-Diphosphate Reductase (CDP), EC 1.17.4.1
   CDP + Reduced thioredoxin → dCDP + H2O + Oxidized thioredoxin  (cytoplasm)
   Genes: g.23371.CDS.1484 or g.23371.CDS.1081
   KEGG R02024; MetaNetX MNXR104064

35. Deoxyguanylate Kinase (dGMP:ATP), EC 2.7.4.12, 2.7.4.13, 2.7.4.8
   ATP + dGMP ⇌ ADP + dGDP  (cytoplasm)
   Genes: g.23371.CDS.1166 or g.23371.CDS.1166
   Rhea 12700; KEGG R02090; MetaNetX MNXR97320

36. adenylate kinase (dGTP)
   AMP + dGTP ⇌ ADP + dGDP  (cytoplasm)
   Genes: 1035839.4.1967_17.peg

37. Nucleoside-Diphosphate Kinase (ATP:dGDP), EC 2.7.4.6
   ATP + dGDP ⇌ ADP + dGTP  (cytoplasm)
   Genes: g.23371.CDS.1014
   Rhea 27693; KEGG R01857; MetaNetX MNXR96118

38. Deoxyuridine Kinase (ATP:Deoxyuridine), EC 2.7.1.145, 2.7.1.21
   ATP + Deoxyuridine → ADP + dUMP + H+  (cytoplasm)
   Genes: g.23371.CDS.202
   Rhea 28209; KEGG R02099; MetaNetX MNXR97817

39. Thymidylate Synthase, EC 2.1.1.45
   dUMP + 5,10-Methylenetetrahydrofolate → 7,8-Dihydrofolate + dTMP  (cytoplasm)
   Genes: 1035839.4.1293_20.peg
   KEGG R02101; MetaNetX MNXR104889

40. DTMP Kinase, EC 2.7.4.12, 2.7.4.13, 2.7.4.9
   ATP + dTMP → ADP + dTDP  (cytoplasm)
   Genes: g.23371.CDS.677
   Rhea 13520; KEGG R02094; MetaNetX MNXR97804

41. adenylate kinase (dTTP)
   AMP + dTTP ⇌ ADP + dTDP  (cytoplasm)
   Genes: 1035839.4.1967_17.peg

42. Nucleoside-Diphosphate Kinase (ATP:dTDP), EC 2.7.4.6
   ATP + dTDP ⇌ ADP + dTTP  (cytoplasm)
   Genes: g.23371.CDS.1014
   Rhea 27685; KEGG R02093; MetaNetX MNXR101937

43. Deoxyuridine Phosphorylase, EC 2.4.2.1, 2.4.2.2, 2.4.2.3, 2.4.2.4
   Deoxyuridine + phosphate ⇌ 2-Deoxy-D-ribose 1-phosphate + uracil  (cytoplasm)
   Genes: g.23371.CDS.1251
   Rhea 22827; KEGG R02484; MetaNetX MNXR97818

44. IMP Dehydrogenase, EC 1.1.1.205
   H2O + IMP + NAD+ → H+ + NADH + Xanthosine 5-phosphate  (cytoplasm)
   Genes: 1035839.4.456_19.peg
   Rhea 11711; KEGG R01130; MetaNetX MNXR100830

45. GMP Synthase, EC 6.3.5.2
   ATP + L-glutamine + H2O + Xanthosine 5-phosphate → AMP + L-glutamate + GMP + 2 H+ + Diphosphate  (cytoplasm)
   Genes: 1035839.4.454_17.peg
   Rhea 11683; KEGG R01231; MetaNetX MNXR100384

46. Guanylate Kinase (GMP:ATP), EC 2.7.4.8
   ATP + GMP ⇌ ADP + GDP  (cytoplasm)
   Genes: g.23371.CDS.1166 or g.23371.CDS.1166
   Rhea 20783; KEGG R00332; MetaNetX MNXR100144

47. guanylate kinase (GMPdATP), EC 2.7.4.8
   dATP + GMP ⇌ dADP + GDP  (cytoplasm)
   Genes: g.23371.CDS.1166
   MetaNetX MNXR69139

48. adenylate kinase (dATP)
   AMP + dATP ⇌ ADP + dADP  (cytoplasm)
   Genes: 1035839.4.1967_17.peg

49. Nucleoside-Diphosphate Kinase (ATP:dADP), EC 2.7.4.6
   ATP + dADP ⇌ ADP + dATP  (cytoplasm)
   Genes: g.23371.CDS.1014
   Rhea 27677; KEGG R01137; MetaNetX MNXR101940

50. ATP:AMP Phosphotransferase Ec:2.7.4.11
   ATP + dAMP(2-) ⇌ ADP + dADP  (cytoplasm)
   Genes: g.23371.CDS.1572
   MetaNetX MNXR68634

51. 5-Nucleotidase (GMP), EC 3.1.3.5
   GMP + H2O → Guanosine + phosphate  (cytoplasm)
   Genes: g.23371.CDS.767 or g.23371.CDS.1644
   Rhea 27717; KEGG R01227; MetaNetX MNXR100381

52. Guanosine Aminohydrolase, EC 3.5.4.15
   Guanosine + H2O + H+ ⇌ Ammonium + xanthosine  (cytoplasm)
   Genes: g.23371.CDS.1010
   KEGG R02145; MetaNetX MNXR105466

53. Purine-Nucleoside Phosphorylase (Xanthosine), EC 2.4.2.-, 2.4.2.1
   phosphate + xanthosine ⇌ alpha-D-Ribose 1-phosphate + Xanthine  (cytoplasm)
   Genes: g.23371.CDS.1251
   Rhea 27641; KEGG R02297; MetaNetX MNXR103349

54. Purine-Nucleoside Phosphorylase (Adenosine), EC 2.4.2.1
   Adenosine + phosphate ⇌ Adenine + alpha-D-Ribose 1-phosphate  (cytoplasm)
   Genes: g.23371.CDS.1251
   Rhea 27645; KEGG R01561; MetaNetX MNXR103343

55. 5-Nucleotidase (XMP), EC 3.1.3.5
   H2O + Xanthosine 5-phosphate → phosphate + xanthosine  (cytoplasm)
   Genes: g.23371.CDS.1644 or g.23371.CDS.767
   Rhea 28533; KEGG R02719; MetaNetX MNXR102029

56. Nucleoside-Diphosphate Kinase (ATP:GDP), EC 2.7.4.6
   ATP + GDP ⇌ ADP + GTP  (cytoplasm)
   Genes: g.23371.CDS.1014
   Rhea 27689; KEGG R00330; MetaNetX MNXR96119

57. 5-Nucleotidase (dAMP), EC 3.1.3.5, 3.1.3.89
   dAMP(2-) + H2O → 2-deoxyadenosine + phosphate  (cytoplasm)
   Genes: g.23371.CDS.1644 or g.23371.CDS.767
   Rhea 29374; KEGG R02088; MetaNetX MNXR102036

58. 5-Nucleotidase (AMP), EC 3.1.3.5
   AMP + H2O → Adenosine + phosphate  (cytoplasm)
   Genes: g.23371.CDS.767 or g.23371.CDS.1644
   Rhea 29378; KEGG R00183; MetaNetX MNXR102037

59. Adenosine Kinase, EC 2.7.1.20, 2.7.1.74
   Adenosine + ATP → ADP + AMP + H+  (cytoplasm)
   Genes: g.23371.CDS.1059
   Rhea 20827; KEGG R00185; MetaNetX MNXR95456

60. 5-Nucleotidase (dGMP), EC 3.1.3.5, 3.1.3.89
   dGMP + H2O → Deoxyguanosine + phosphate  (cytoplasm)
   Genes: g.23371.CDS.767 or g.23371.CDS.1644
   Rhea 29382; KEGG R01968; MetaNetX MNXR102038

61. 3, 5-Cyclic-Nucleotide Phosphodiesterase, EC 3.1.4.17, 3.1.4.35
   3,5-cyclic GMP(1-) + H2O → GMP + H+  (cytoplasm)
   Genes: g.23371.CDS.1380
   Rhea 16960; KEGG R01234; MetaNetX MNXR100078

62. guanosine-3,5-bis(diphosphate) 3-diphosphatase, EC 3.1.7.2
   H2O + Guanosine 3,5-bis(diphosphate) → GDP + Diphosphate  (cytoplasm)
   Genes: g.23371.CDS.916
   MetaNetX MNXR69771

63. Ribonucleoside-Diphosphate Reductase (ADP), EC 1.17.4.1
   ADP + Reduced thioredoxin → dADP + H2O + Oxidized thioredoxin  (cytoplasm)
   Genes: g.23371.CDS.1484 or g.23371.CDS.1081
   KEGG R02017; MetaNetX MNXR104060

64. Ribonucleoside-Diphosphate Reductase (GDP), EC 1.17.4.1
   GDP + Reduced thioredoxin → dGDP + H2O + Oxidized thioredoxin  (cytoplasm)
   Genes: g.23371.CDS.1484 or g.23371.CDS.1081
   KEGG R02019; MetaNetX MNXR104062

65. Ribonucleoside-Diphosphate Reductase (UDP), EC 1.17.4.1
   Reduced thioredoxin + UDP → dUDP + H2O + Oxidized thioredoxin  (cytoplasm)
   Genes: g.23371.CDS.1484 or g.23371.CDS.1081
   KEGG R02018; MetaNetX MNXR104066

66. ribonucleoside-triphosphate reductase (ATP), EC 1.17.4.2
   ATP + Reduced thioredoxin → dATP + H2O + Oxidized thioredoxin  (cytoplasm)
   Genes: g.23371.CDS.1527
   KEGG R02014; MetaNetX MNXR104070

67. ribonucleoside-triphosphate reductase (GTP), EC 1.17.4.2
   GTP + Reduced thioredoxin → dGTP + H2O + Oxidized thioredoxin  (cytoplasm)
   Genes: g.23371.CDS.1527
   KEGG R02020; MetaNetX MNXR104073

68. Thymidine Kinase (ATP:Thymidine), EC 2.7.1.145, 2.7.1.21
   ATP + Thymidine → ADP + dTMP + H+  (cytoplasm)
   Genes: g.23371.CDS.202
   KEGG R01567; MetaNetX MNXR104885

69. UMP Kinase, EC 2.7.4.14, 2.7.4.22, 2.7.4.4
   ATP + UMP ⇌ ADP + UDP  (cytoplasm)
   Genes: 1035839.4.peg.1644
   KEGG R00158; MetaNetX MNXR105118

70. ITPcytidine 5-phosphotransferase, EC 2.7.4.14
   Cytidine + ITP(3-) → CMP + H+ + IDP(3-)  (cytoplasm)
   Genes: g.23371.CDS.831 or g.23371.CDS.719
   MetaNetX MNXR73711

71. Nucleoside-Diphosphate Kinase (ATP:IDP), EC 2.7.4.6
   ATP + IDP(3-) ⇌ ADP + ITP(3-)  (cytoplasm)
   Genes: g.23371.CDS.1014
   Rhea 30350; KEGG R00722; MetaNetX MNXR101941